C_difficile_630 (cumbof/muODE): toxoflavin biosynthesis
Organism: an organism or community that the file does not name
5 reactions and 2 genes.

reaction | equation | compartment | EC | gene rule | PMID
rxn00300_c0: GTP 7,8-8,9-dihydrolase (diphosphate-forming) | 3 H2O + GTP => PPi + 3 H+ + Formate + 2,5-Diamino-6-(5'-phosphoribosylamino)-4-pyrimidineone | cytosol | 3.5.4.25 | NC_009089_1_1754 | -
rxn02475_c0: 2,5-Diamino-6-hydroxy-4-(5-phosphoribosylamino)-pyrimidine 2-aminohydrolase | H2O + H+ + 2,5-Diamino-6-(5'-phosphoribosylamino)-4-pyrimidineone => NH3 + 5-Amino-6--5-phosphoribosylaminouracil | cytosol | 3.5.4.26 | NC_009089_1_1756 | -
rxn02474_c0: 5-amino-6-(5-phosphoribitylamino)uracil:NADP+ 1'-oxidoreductase | NADP + 5-Amino-6--5-phosphoribitylaminouracil <=> H+ + NADPH + 5-Amino-6--5-phosphoribosylaminouracil | cytosol | 1.1.1.193 | NC_009089_1_1756 | -
rxn10506_c0: 2,5-diamino-6-ribitylamino-4(3H)-pyrimidinone 5'-phosphate deaminase | H2O + H+ + 2,5-diamino-6-ribitylamino-4(3H)-pyrimidinone 5'-phosphate => NH3 + 5-Amino-6--5-phosphoribitylaminouracil | cytosol | 3.5.4.26 | NC_009089_1_1756 | -
rxn05039_c0: pyrimidine phosphatase | H2O + 5-Amino-6--5-phosphoribitylaminouracil => Phosphate + 4--1-D-Ribitylamino-5-aminouracil | cytosol | 3.1.3.104 | - | -

Genes: NC_009089_1_1754, NC_009089_1_1756